KBase model GCF_000512205.2, a genome-scale metabolic model of Sphingomonas sanxanigenens DSM 19645 = NX02: subsystems with one or two reactions
The model file names no subsystems; reactions are grouped by the subsystem or pathway that their identifiers have in BiGG, VMH, KEGG or MetaCyc, so a group may be only a fragment of its pathway.

Biosynthesis of siderophore group nonribosomal peptides
- H2O + Isochorismate => Pyruvate + 2,3-Dihydroxy-2,3-dihydrobenzoate in the cytosol. Isochorismate pyruvate-hydrolase (EC 3.3.2.1), encoded by NX02_RS03465 and NX02_RS13065 and NX02_RS22995.

Benzoate degradation
- NADP + (S)-3-Hydroxybutyryl-CoA <=> NADPH + H+ + Acetoacetyl-CoA in the cytosol. (S)-3-Hydroxybutanoyl-CoA:NADP+ oxidoreductase (EC 1.1.1.157), encoded by NX02_RS02395 and NX02_RS09150 and NX02_RS07390.
- H+ + 4-Carboxymuconolactone => CO2 + 3-oxoadipate-enol-lactone in the cytosol. 4-Carboxymuconolactone carboxy-lyase (EC 4.1.1.44), encoded by NX02_RS11400 and NX02_RS08100.

Cysteine Metabolism
- H2O + ATP + GTP + Sulfate <=> Phosphate + PPi + GDP + H+ + APS in the cytosol. Sulfate adenyltransferase, encoded by NX02_RS12005 and NX02_RS12010.
- H2S2O3 + O-Acetyl-L-serine + trdrd => Acetate + H+ + Sulfite + L-Cysteine + trdox in the cytosol. O3-acetyl-L-serine:thiosulfate 2-amino-2-carboxyethyltransferase (reducing, L-cysteine-forming) (EC 2.5.1.47, 2.5.1.49), encoded by NX02_RS10105 and NX02_RS00660.

glycerol-3-phosphate to cytochrome bo oxidase electron transfer
- Glycerol-3-phosphate + Ubiquinone-8 => Glycerone-phosphate + Ubiquinol-8 in the cytosol. sn-glycerol 3-phosphate:ubiquinone-8 oxidoreductase (EC 1.1.5.3, 1.1.99.5), encoded by NX02_RS05580 and NX02_RS02480.
- Glycerol-3-phosphate + 2-Demethylmenaquinone 8 => Glycerone-phosphate + 2-Demethylmenaquinol 8 in the cytosol. anaerobic glycerol-3-phosphate dehydrogenase (EC 1.1.5.3, 1.1.99.5), encoded by NX02_RS05580 and NX02_RS02480.

superpathway of (Kdo)2-lipid A biosynthesis
- D-Arabinose5-phosphate <=> D-Ribulose5-phosphate in the cytosol. D-arabinose-5-phosphate aldose-ketose-isomerase (EC 5.3.1.13), encoded by NX02_RS01615.

(aminomethyl)phosphonate degradation
- H2O + PPi => 2 Phosphate + H+ in the cytosol. diphosphate phosphohydrolase (EC 3.6.1.1), encoded by NX02_RS27955.

Transport, Vacuolar
- H2O [cytosol] => H2O [extracellular space]. H2Ot5, no gene assigned.
- L-Glutamate [extracellular space] + H+ [extracellular space] <=> L-Glutamate [cytosol] + H+ [cytosol]. GLUt2, encoded by NX02_RS06340.

Inositol phosphate metabolism
- H2O + Inositol 1-phosphate => Phosphate + L-Inositol in the cytosol. 1D-myo-Inositol 1-phosphate phosphohydrolase (EC 3.1.3.25), encoded by NX02_RS05415 and NX02_RS22890.
- H2O + Inositol 4-phosphate => Phosphate + L-Inositol in the cytosol. 1D-myo-Inositol 4-phosphate phosphohydrolase (EC 3.1.3.25), encoded by NX02_RS05415 and NX02_RS22890.

Purine and Pyrimidine Biosynthesis
- S-Dihydroorotate + Menaquinone 8 => Orotate + Menaquinol 8 in the cytosol. dihydroorotic acid (menaquinone-8) (EC 1.3.3.1), encoded by NX02_RS23715.

Transport, extracellular
- Ca2+ [cytosol] + H+ [extracellular space] <=> Ca2+ [extracellular space] + H+ [cytosol]. calcium transport in/out via proton antiporter (EC 2.A.19.-.-), encoded by NX02_RS00420.
- Phosphate [extracellular space] + 3 Na+ [extracellular space] <=> Phosphate [cytosol] + 3 Na+ [cytosol]. phosphate transport in/out via three Na+ symporter (EC 2.A.58.-.-), encoded by NX02_RS23685.

poly(ribitol phosphate) wall teichoic acid biosynthesis I (B. subtilis)
- UDP-N-acetyl-D-mannosamine + Undecaprenyl diphospho N-acetyl-glucosamine <=> UDP + N-Acetyl-beta-D-mannosaminyl-1,4-N-acetyl-D- glucosaminyldiphosphoundecaprenol in the cytosol. UDP-N-acetyl-D-mannosamine:N-acetyl-beta-D-glucosaminyldiphosphoundecaprenol beta-1,4-N-acetylmannosaminyltransferase (EC 2.4.1.187), encoded by NX02_RS15990.

Cyanoamino acid metabolism
- L-Glutamate + L-3-Cyanoalanine <=> H2O + gamma-Glutamyl-beta-cyanoalanine in the cytosol. (5-Glutamyl)-peptide:amino-acid 5-glutamyltransferase (EC 2.3.2.2), encoded by NX02_RS18260 and NX02_RS10770 and NX02_RS01410 and NX02_RS23710 and NX02_RS18130.

glycerol degradation I
- Glycerol [cytosol] <=> Glycerol [extracellular space]. glycerol transport in/out via diffusion reversible, encoded by NX02_RS02485.

catechol degradation to beta-ketoadipate
- Muconolactone <=> H+ + cis,cis-Muconate in the cytosol. 2,5-Dihydro-5-oxofuran-2-acetate lyase (decyclizing) (EC 5.5.1.1), encoded by NX02_RS08340.

superpathway of phospholipid biosynthesis I (bacteria)
- Glycerol-3-phosphate + strcoa => CoA + 1-octadecanoyl-sn-glycerol 3-phosphate in the cytosol. acyl-CoA:sn-glycerol-3-phosphate 1-O-acyltransferase (EC 2.3.1.15), encoded by NX02_RS28590 and NX02_RS24595.

Peptidoglycan Metabolism
- ATP + NH3 + Undecaprenyl-diphospho-N-acetylmuramoyl-(N-acetylglucosamine)-L-alanyl-D-glutamyl-L-lysyl-D-alanyl-D-alanine => ADP + Phosphate + H+ + Undecaprenyl-diphospho-N-acetylmuramoyl-(N-acetylglucosamine)-L-alanyl-D-glutaminyl-L-lysyl-D-alanyl-D-alanine in the cytosol. Undecaprenyl-diphospho-N-acetylmuramoyl-(N-acetylglucosamine)- (EC 6.3.1.2), encoded by NX02_RS14900 and NX02_RS17340.

Aminobenzoate degradation
- H2O + Benzamide => NH3 + Benzoate in the cytosol. Acylamide aminohydrolase (EC 3.5.1.4), encoded by NX02_RS10290.
- H2O + 4-Nitrophenyl phosphate => Phosphate + PNP in the cytosol. 4-Nitrophenyl phosphate phosphohydrolase (EC 3.1.3.1, 3.1.3.2, 3.1.3.41), encoded by NX02_RS00415 and NX02_RS05730 and NX02_RS31035 and NX02_RS24555 and NX02_RS26280 and NX02_RS04340 and NX02_RS13615 and NX02_RS15905 and NX02_RS19775 and NX02_RS00830 and NX02_RS30965 and NX02_RS14625 and NX02_RS30795 and NX02_RS22400 and NX02_RS03390 and NX02_RS19850 and NX02_RS21965.

Ascorbate and aldarate metabolism
- H+ + 5-Dehydro-4-deoxy-D-glucarate => H2O + CO2 + 2,5-Dioxopentanoate in the cytosol. 5-Dehydro-4-deoxy-D-glucarate hydro-lyase (decarboxylating) (EC 4.2.1.41), encoded by NX02_RS19245.

superoxide radicals degradation
- 2 H+ + 2 O2- => O2 + H2O2 in the cytosol. Superoxide:superoxide oxidoreductase (EC 1.15.1.1), encoded by NX02_RS12525 or NX02_RS01260.

superpathway of chorismate metabolism
- H2O + GTP => Formate + H+ + 7,8-Dihydroneopterin 3'-triphosphate in the cytosol. GTP 7,8-8,9-dihydrolase (EC 3.5.4.16), encoded by NX02_RS11055.
- 1-4-Dihydroxy-2-naphthoate + Farnesylfarnesylgeraniol => CO2 + PPi + 2-Demethylmenaquinol 8 in the cytosol. 1,4-dihydroxy-2-naphthoate octaprenyltransferase (EC 2.5.1.74), no gene assigned.

choline-O-sulfate degradation
- H2O + Choline sulfate => Sulfate + H+ + Choline in the cytosol. Choline sulfate sulfohydrolase (EC 3.1.6.6), encoded by NX02_RS06510 and NX02_RS05865 and NX02_RS05875 and NX02_RS05815 and NX02_RS05820.

Citric Acid Cycle
- Fumarate + Menaquinol 8 <=> Succinate + Menaquinone 8 in the cytosol. fumarate reductase (EC 1.3.99.1), encoded by NX02_RS22125 or (NX02_RS12100 and NX02_RS22115 and NX02_RS22120) or (NX02_RS15880 and NX02_RS22125).
- Fumarate + 2-Demethylmenaquinol 8 <=> Succinate + 2-Demethylmenaquinone 8 in the cytosol. fumarate reductase (EC 1.3.99.1), encoded by NX02_RS22125 or (NX02_RS12100 and NX02_RS22115 and NX02_RS22120) or (NX02_RS15880 and NX02_RS22125).

Oxidoreduction of electron transfer metabolites
- NADH [cytosol] + 4.5 H+ [cytosol] + Ubiquinone-8 [cytosol] <=> NAD [cytosol] + 3.5 H+ [extracellular space] + Ubiquinol-8 [cytosol]. NADH dehydrogenase (ubiquinone-8 & 3.5 protons) (EC 1.6.5.3), encoded by NX02_RS22825 and NX02_RS22820 and NX02_RS22875 and NX02_RS22850 and NX02_RS22815 and NX02_RS22830 and NX02_RS22835 and NX02_RS22880 and NX02_RS22870 and NX02_RS22865 and NX02_RS22840 and NX02_RS22805 and NX02_RS22855 and NX02_RS22810.

rubber biosynthesis
- Isopentenyldiphosphate + Farnesyldiphosphate => PPi + H+ + trans,trans,cis-Geranylgeranyl diphosphate in the cytosol. Farnesyl diphosphate:Isopentenyl diphosphate farnesyl cistransferase (EC 2.5.1.-), encoded by NX02_RS13670.

Alanine and Aspartate Metabolism
- H2O + FAD + H+ + D-Alanine <=> NH3 + Pyruvate + FADH2 in the cytosol. D-Amino acid dehydrogenase (EC 1.4.99.1), encoded by NX02_RS18320.

Lipids
- NADH + H+ + (2E)-Hexadecenoyl-CoA => NAD + Palmitoyl-CoA in the cytosol. acyl-CoA dehydrogenase (hexadecanoyl-CoA), encoded by NX02_RS14095 and NX02_RS16325.

heterolactic fermentation
- NAD + 6-Phospho-D-gluconate <=> NADH + CO2 + D-Ribulose5-phosphate in the cytosol. rxn11040 (EC 1.1.1.343, 1.1.1.44), encoded by NX02_RS28830 and NX02_RS29785.

ATP biosynthesis
- ADP [cytosol] + Phosphate [cytosol] + 4 H+ [extracellular space] <=> H2O [cytosol] + ATP [cytosol] + 3 H+ [cytosol]. F(1)-ATPase (EC 3.6.3.14, 7.1.2.2), encoded by NX02_RS08485 and NX02_RS08480 and NX02_RS00295 and NX02_RS08475 and NX02_RS08470 and NX02_RS08465.

adenosylcobalamin biosynthesis II (aerobic)
- S-Adenosyl-L-methionine + UroporphyrinogenIII <=> S-Adenosyl-homocysteine + H+ + Precorrin 1 in the cytosol. S-adenosyl-L-methionine:uroporphyrinogen-III C-methyltransferase (EC 2.1.1.107), encoded by NX02_RS22030 and NX02_RS23680 and NX02_RS12755.
- S-Adenosyl-L-methionine + Precorrin 1 <=> S-Adenosyl-homocysteine + Precorrin 2 in the cytosol. S-adenosyl-L-methionine:precorrin-1 C-methyltransferase (EC 2.1.1.107), encoded by NX02_RS22030 and NX02_RS23680 and NX02_RS12755.

D-Alanine metabolism
- L-Alanine <=> D-Alanine in the cytosol. alanine racemase (EC 5.1.1.1), encoded by NX02_RS00045.
- ATP + 2 D-Alanine => ADP + Phosphate + H+ + Ala-Ala in the cytosol. D-AlanineD-Alanine ligase (ADP-forming) (EC 6.3.2.4), no gene assigned.

superpathway of methylglyoxal degradation
- D-Lactate + Ubiquinone-8 => Pyruvate + Ubiquinol-8 in the cytosol. D-lactate dehydrogenase (EC 1.1.-.-, 1.1.2.4, 1.1.5.-), encoded by NX02_RS08540 and NX02_RS16565.

aerobic respiration I (cytochrome c)
- NADH + H+ + Ubiquinone-8 => NAD + Ubiquinol-8 in the cytosol. dihydronicotinamide adenine dinucleotide-coenzyme Q reductase (EC 1.6.5.2, 1.6.5.3, 1.6.5.9), encoded by NX02_RS04875.
- Succinate + Ubiquinone-8 <=> Fumarate + Ubiquinol-8 in the cytosol. fumarate reductase complex (i.e. FRD, involved in anaerobic respiration, repressed in aerobic respiration) (EC 1.3.5.1, 1.3.99.1), encoded by NX02_RS22125 or (NX02_RS12100 and NX02_RS22115 and NX02_RS22120) or (NX02_RS15880 and NX02_RS22125).

pyruvate fermentation to hexanol (engineered)
- NADH + H+ + (2E)-Hexenoyl-CoA => NAD + Hexanoyl-CoA in the cytosol. trans-2-hexenoyl-CoA  reductase (NAD+) (EC 1.3.1.44), encoded by NX02_RS14095 and NX02_RS16325.

pyruvate to cytochrome bo oxidase electron transfer
- H2O + Pyruvate + Ubiquinone-8 => CO2 + Acetate + Ubiquinol-8 in the cytosol. pyruvic (cytochrome b1) dehydrogenase (EC 1.2.2.2, 1.2.5.1), encoded by NX02_RS11690.

long-chain fatty acid activation
- ATP + CoA + ocdca => PPi + AMP + H+ + strcoa in the cytosol. acyl-coenzyme A ligase (EC 6.2.1.3), encoded by NX02_RS16040 and NX02_RS06010 and NX02_RS25290 and NX02_RS27180 and NX02_RS23705 and NX02_RS18365 and NX02_RS19860 and NX02_RS04485 and NX02_RS14015 and NX02_RS01595 and NX02_RS16340 and NX02_RS18045 and NX02_RS12645 and NX02_RS26420 and NX02_RS02225.
- ATP + CoA + Myristic acid => PPi + AMP + H+ + Myristoyl-CoA in the cytosol. acyl-coenzyme A ligase (EC 6.2.1.3), encoded by NX02_RS16040 and NX02_RS06010 and NX02_RS25290 and NX02_RS27180 and NX02_RS23705 and NX02_RS18365 and NX02_RS19860 and NX02_RS04485 and NX02_RS14015 and NX02_RS01595 and NX02_RS16340 and NX02_RS18045 and NX02_RS12645 and NX02_RS26420 and NX02_RS02225.

Methionine and cysteine metabolism
- Succinate + H+ + Cystathionine <=> L-Cysteine + O-Succinyl-L-homoserine in the cytosol. O-Succinyl-L-homoserine succinate-lyase (adding cysteine) (EC 2.5.1.48), encoded by NX02_RS25180.

L-valine degradation I
- FADH2 + Methacrylyl-CoA => FAD + H+ + Isobutyryl-CoA in the cytosol. isobutyryl-CoA dehydrogenase (EC 1.3.8.-), encoded by NX02_RS07700 and NX02_RS06020.

Valine, leucine, and isoleucine metabolism
- NAD + 3-Hydroxyisobutyrate <=> NADH + H+ + 3-Oxo-2-methylpropanoate in the cytosol. 3-Hydroxy-2-methylpropanoate:NAD+ oxidoreductase (EC 1.1.1.31), encoded by (NX02_RS07715 and NX02_RS06035) or (NX02_RS26415 and NX02_RS16390 and NX02_RS09150 and NX02_RS11330 and NX02_RS02245 and NX02_RS19870 and NX02_RS02395 and NX02_RS18360 and NX02_RS06015 and NX02_RS07390).
- NAD + 2-Isopropylmalate => NADH + CO2 + 4MOP in the cytosol. 3-isopropylmalate dehydrogenase, no gene assigned.

Carbon fixation pathways in prokaryotes
- Fumarate + FADH2 => FAD + Succinate + H+ in the cytosol. Succinate:(acceptor) oxidoreductase (EC 1.3.99.1), encoded by NX02_RS22115 or NX02_RS22120 or (NX02_RS15880 and NX02_RS22125) or NX02_RS12100.

superpathway of cytosolic glycolysis (plants), pyruvate dehydrogenase and TCA cycle
- NAD + CoA + 2-Oxoglutarate <=> NADH + CO2 + Succinyl-CoA in the cytosol. 2-Oxoglutarate dehydrogenase complex (EC 1.2.1.M9, 1.2.4.2, 1.8.1.4), encoded by NX02_RS15835 or NX02_RS15825 or NX02_RS15830.

Styrene degradation
- H2O + Acrylamide => NH3 + Acrylate in the cytosol. AMID5 (EC 3.5.1.4), encoded by NX02_RS10290.

Carbohydrates and related molecules
- H+ + Tartrate => CO2 + Glycerate in the cytosol. (R,R)-tartrate carboxy-lyase (D-glycerate-forming) (EC 4.1.1.73), encoded by NX02_RS17995.

trehalose biosynthesis I
- UDP-glucose + D-glucose-6-phosphate <=> UDP + Trehalose 6-phosphate in the cytosol. UDPglucose:D-glucose-6-phosphate 1-alpha-D-glucosyltransferase (EC 2.4.1.15), encoded by NX02_RS22150.

Nucleotide Metabolism
- AMP + Triphosphate <=> ADP + PPi in the cytosol. adenylate kinase (Inorganic triphosphate), encoded by NX02_RS19520.

arsenic detoxification (mammals)
- Arsenite [cytosol] <=> Arsenite [extracellular space]. arsenite transporter via uniport, encoded by NX02_RS20670.

superpathway of histidine, purine, and pyrimidine biosynthesis
- S-Dihydroorotate + Ubiquinone-8 => Orotate + Ubiquinol-8 in the cytosol. (S)-dihydroorotate:quinone oxidoreductase (EC 1.3.3.1, 1.3.5.2), encoded by NX02_RS23715.

Transport, Outer Membrane Porin
- K+ [extracellular space] <=> K+ [cytosol]. Potassium uptake (EC 1.A.1.-.-), encoded by NX02_RS13320 and NX02_RS14270 and NX02_RS22155 and NX02_RS03725.

Respiration
- NADP + H+ + Reducedferredoxin <=> NADPH + Oxidizedferredoxin in the cytosol. Ferredoxin:NADP+ oxidoreductase (EC 1.18.1.2), encoded by NX02_RS25865.

sedoheptulose bisphosphate bypass
- ATP + Sedoheptulose7-phosphate <=> ADP + H+ + Sedoheptulose 1,7-bisphosphate in the cytosol. ATP:Sedoheptulose 7-phosphate 1-phosphotransferase (EC 2.7.1.11), encoded by NX02_RS10930.

pentose phosphate pathway (oxidative branch) I
- NADP + D-glucose-6-phosphate <=> NADPH + H+ + 6-phospho-D-glucono-1-5-lactone in the cytosol. D-glucose-6-phosphate:NADP+ 1-oxidoreductase (EC 1.1.1.363, 1.1.1.49), encoded by NX02_RS12700 and NX02_RS29790 and NX02_RS06990 and NX02_RS28835.

Fatty acid activation
- ATP + CoA + octadecenoate => PPi + AMP + Octadecenoyl-CoA in the cytosol. fatty-acid--CoA ligase (octadecenoate), encoded by NX02_RS16040 and NX02_RS06010 and NX02_RS25290 and NX02_RS27180 and NX02_RS18365 and NX02_RS19860 and NX02_RS04485 and NX02_RS14015 and NX02_RS01595 and NX02_RS16340 and NX02_RS18045 and NX02_RS23705 and NX02_RS26420 and NX02_RS02225 and NX02_RS12645.

Fatty acid synthesis
- 15 NADPH + Acetyl-CoA + 22 H+ + 8 Malonyl-CoA => 7 H2O + 15 NADP + 9 CoA + 8 CO2 + octadecenoate in the cytosol. b-ketoacyl synthetase (n-C18:1), no gene assigned.

L-lysine biosynthesis I
- Pyruvate + L-Aspartate4-semialdehyde => 2 H2O + H+ + Dihydrodipicolinate in the cytosol. L-Aspartate-4-semialdehyde hydro-lyase (adding pyruvate and cyclizing) (EC 4.2.1.52), no gene assigned.

Threonine and Lysine Metabolism
- NADPH + NH3 + 2 H+ + tetrahydrodipicolinate => NADP + meso-2,6-Diaminopimelate in the cytosol. diaminopimelate dehydrogenase, no gene assigned.

Lipid A-core biosynthesis (E. coli K-12)
- 3 H+ + kdo2-lipid a + ADP-L-glycero-D-manno-heptose => ADP + heptosyl-kdo2-lipidA in the cytosol. heptosyltransferase I (LPS core synthesis) (EC 2.4.-.-), no gene assigned.
- ADP-L-glycero-D-manno-heptose + heptosyl-kdo2-lipidA => ADP + heptosyl-heptosyl-kdo2-lipidA in the cytosol. heptosyltransferase II (LPS core synthesis) (EC 2.-.-.-), no gene assigned.

Teichoic acid biosynthesis
- Isopentenyldiphosphate + all-trans-Hexaprenyl diphosphate => PPi + H+ + all-trans-Heptaprenyl diphosphate in the cytosol. trans-hexaprenyltranstransferase (EC 2.5.1.-, 2.5.1.30), no gene assigned.